starch biosynthesis in Streptococcus gordonii str. Challis substr. CH1
Subsystem of Generated by homology with MetaCyc database (JunGeng/Microbiota-D3), a genome-scale metabolic model of Streptococcus gordonii str. Challis substr. CH1. It holds 3 reactions and 3 genes.

1. ADP-glucose pyrophosphorylase;glucose 1-phosphate adenylyltransferase;glucose-1-phosphate adenylyltransferase (GLUC1PADENYLTRANS-RXN), EC 2.7.7.27
   ATP + alpha-D-glucopyranose 1-phosphate + H+ => ADP-alpha-D-glucose + diphosphate  (system)
   Genes: WP_012130621.1
   Rhea 12121; KEGG R00948

2. phosphoglucomutase;alpha-phosphoglucomutase (PHOSPHOGLUCMUT-RXN), EC 5.4.2.2
   alpha-D-glucopyranose 1-phosphate <=> D-glucose-6-phosphate  (system)
   Genes: WP_012000616.1
   Rhea 23539; KEGG R00959

3. phosphohexose isomerase;phosphoglucose isomerase;glucose-6-phosphate isomerase;Glucose-6-phosphate isomerase;glucose 6-phosphate isomerase (PGLUCISOM-RXN), EC 5.3.1.9
   D-glucose-6-phosphate <=> beta-D-fructofuranose 6-phosphate  (system)
   Genes: WP_011999696.1
   Rhea 11819; KEGG R00771

Genes: WP_012130621.1, WP_012000616.1, WP_011999696.1